. (ModelSEED/MicrobiomeNotebooks): Nicotinate and nicotinamide metabolism
Organism: Parabacteroides sp. D13
15 reactions and 13 genes.
The model file names no subsystems; reactions are grouped by the subsystem or pathway that their identifiers have in BiGG, VMH, KEGG or MetaCyc, so a group may be only a fragment of its pathway.

1. NAD+ phosphohydrolase, EC 3.6.1.22, 3.6.1.9
   H2O + NAD → AMP + 2 H+ + Nicotinamide ribonucleotide  (cytosol)
   Genes: LOJHAC_20930

2. Nicotinamide ribonucleotide phosphohydrolase, EC 3.1.3.5
   H2O + Nicotinamide ribonucleotide → Phosphate + N-Ribosylnicotinamide  (cytosol)
   Genes: LOJHAC_08790 or LOJHAC_11765 or LOJHAC_16110

3. N-Ribosylnicotinamide:orthophosphate ribosyltransferase, EC 2.4.2.1
   Phosphate + N-Ribosylnicotinamide ⇌ H+ + Nicotinamide + Ribose 1-phosphate  (cytosol)
   Genes: LOJHAC_02600 or LOJHAC_13645

4. Nicotinate D-ribonucleoside:orthophosphate ribosyltransferase, EC 2.4.2.1
   Phosphate + Nicotinate D-ribonucleoside ⇌ H+ + Niacin + Ribose 1-phosphate  (cytosol)
   Genes: LOJHAC_02600 or LOJHAC_13645

5. Nicotinate D-ribonucleotide:diphosphate phosphoribosyltransferase, EC 2.4.2.11
   PRPP + Niacin → PPi + Nicotinate ribonucleotide  (cytosol)

6. Nicotinate D-ribonucleotide phosphohydrolase, EC 3.1.3.5
   H2O + Nicotinate ribonucleotide → Phosphate + Nicotinate D-ribonucleoside  (cytosol)
   Genes: LOJHAC_08790 or LOJHAC_11765 or LOJHAC_16110

7. Nicotinamide-D-ribonucleotide amidohydrolase, EC 3.5.1.42
   H2O + Nicotinamide ribonucleotide ⇌ NH3 + Nicotinate ribonucleotide  (cytosol)
   Genes: LOJHAC_09770

8. ATP:nicotinamide-nucleotide adenylyltransferase, EC 2.7.7.1, 2.7.7.18
   ATP + Nicotinate ribonucleotide ⇌ PPi + Deamido-NAD  (cytosol)
   Genes: LOJHAC_00820

9. Deamido-NAD+:L-glutamine amido-ligase (AMP-forming), EC 6.3.5.1
   H2O + ATP + L-Glutamine + Deamido-NAD → NAD + PPi + AMP + L-Glutamate + 2 H+  (cytosol)
   Genes: LOJHAC_06800

10. deamido-NAD+:ammonia ligase (AMP-forming), EC 6.3.1.5, 6.3.5.1
   ATP + NH3 + Deamido-NAD → NAD + PPi + AMP + 2 H+  (cytosol)
   Genes: LOJHAC_06800

11. ATP:nicotinamide-nucleotide adenylyltransferase, EC 2.7.7.1, 2.7.7.18
   ATP + Nicotinamide ribonucleotide → NAD + PPi  (cytosol)
   Genes: LOJHAC_00820

12. ATP:NAD+ 2'-phosphotransferase, EC 2.7.1.23
   ATP + NAD ⇌ NADP + ADP + H+  (cytosol)
   Genes: LOJHAC_09405

13. L-aspartate:oxygen oxidoreductase, EC 1.4.3.16
   O2 + L-Aspartate → H2O2 + H+ + Iminoaspartate  (cytosol)
   Genes: LOJHAC_18175

14. glycerone phosphate:iminosuccinate alkyltransferase (cyclizing), EC 2.5.1.72
   Glycerone-phosphate + Iminoaspartate → 2 H2O + Phosphate + Quinolinate  (cytosol)
   Genes: LOJHAC_18070

15. Nicotinate-nucleotide:pyrophosphate phosphoribosyltransferase (carboxylating), EC 2.4.2.19
   H+ + PRPP + Quinolinate → CO2 + PPi + Nicotinate ribonucleotide  (cytosol)
   Genes: LOJHAC_13475

Genes: LOJHAC_18070, LOJHAC_08790, LOJHAC_11765, LOJHAC_16110, LOJHAC_06800, LOJHAC_09770, LOJHAC_13475, LOJHAC_00820, LOJHAC_02600, LOJHAC_13645, LOJHAC_20930, LOJHAC_09405, LOJHAC_18175